Pathway: Metabolic pathways - Paenibacillus peoriae (part 3 of 8)
KEGG pathway ppeo01100
Organism: Paenibacillus peoriae (Prokaryotes > Bacteria > Bacilli > Paenibacillus)
Projected from a reference pathway through KEGG orthologs, so not all of it need apply to this organism.

NAD biosynthesis, aspartate => quinolinate => NAD (module M00115, complete in this genome)
(1) L-Aspartate <=> Iminoaspartate. L-Aspartate + Oxygen <=> Iminoaspartate + Hydrogen peroxide (R00481, EC 1.4.3.16). Catalysed by L-aspartate oxidase: ABE82_00305, ABE82_14605.
(2) Iminoaspartate <=> Quinolinate. Quinolinate + 2 H2O + Orthophosphate <=> Iminoaspartate + Glycerone phosphate (R04292, EC 2.5.1.72). Catalysed by quinolinate synthase: ABE82_11625.
(3) Quinolinate <=> Nicotinate D-ribonucleotide. Nicotinate D-ribonucleotide + Diphosphate + CO2 <=> Quinolinate + 5-Phospho-alpha-D-ribose 1-diphosphate (R03348, EC 2.4.2.19). Catalysed by nicotinate-nucleotide pyrophosphorylase (carboxylating): ABE82_00310.
(4) Nicotinate D-ribonucleotide <=> Deamino-NAD+. ATP + Nicotinate D-ribonucleotide <=> Diphosphate + Deamino-NAD+ (R03005, EC 2.7.7.18). Catalysed by nicotinate-nucleotide adenylyltransferase: nadD (ABE82_17240).
(5) Deamino-NAD+ <=> NAD+. ATP + Deamino-NAD+ + Ammonia <=> AMP + Diphosphate + NAD+ (R00189, EC 6.3.1.5). Catalysed by NAD+ synthase: ABE82_03615.

Pantothenate biosynthesis, valine/L-aspartate => pantothenate (module M00119, complete in this genome)
(1) L-Valine <=> 3-Methyl-2-oxobutanoic acid. Reaction R01214 (ABE82_19265), as in step 5 of module M00019.
(2) 3-Methyl-2-oxobutanoic acid <=> 2-Dehydropantoate. 5,10-Methylenetetrahydrofolate + 3-Methyl-2-oxobutanoic acid + H2O <=> Tetrahydrofolate + 2-Dehydropantoate (R01226, EC 2.1.2.11). Catalysed by 3-methyl-2-oxobutanoate hydroxymethyltransferase: ABE82_03310, ABE82_04900, ABE82_11895, ABE82_14870.
(3) 2-Dehydropantoate <=> (R)-Pantoate. (R)-Pantoate + NADP+ <=> 2-Dehydropantoate + NADPH + H+ (R02472, EC 1.1.1.169). Catalysed by 2-dehydropantoate 2-reductase: ABE82_03305, ABE82_16800.
(4) New starting compound: L-Aspartate <=> beta-Alanine. L-Aspartate <=> beta-Alanine + CO2 (R00489, EC 4.1.1.11). Catalysed by aspartate 1-decarboxylase: ABE82_14860.
(5) (R)-Pantoate + beta-Alanine <=> Pantothenate. ATP + (R)-Pantoate + beta-Alanine <=> AMP + Diphosphate + Pantothenate (R02473, EC 6.3.2.1). Catalysed by pantoate--beta-alanine ligase: ABE82_14865.

Coenzyme A biosynthesis, pantothenate => CoA (module M00120, complete in this genome)
(1) Pantothenate <=> D-4'-Phosphopantothenate. ATP + Pantothenate <=> ADP + D-4'-Phosphopantothenate (R03018, EC 2.7.1.33). Catalysed by type III pantothenate kinase: ABE82_00315.
(2) D-4'-Phosphopantothenate <=> (R)-4'-Phosphopantothenoyl-L-cysteine. CTP + D-4'-Phosphopantothenate + L-Cysteine <=> CMP + Diphosphate + (R)-4'-Phosphopantothenoyl-L-cysteine (R04231, EC 6.3.2.5). Catalysed by phosphopantothenoylcysteine decarboxylase / phosphopantothenate---cysteine ligase: ABE82_15865.
(3) (R)-4'-Phosphopantothenoyl-L-cysteine <=> Pantetheine 4'-phosphate. (R)-4'-Phosphopantothenoyl-L-cysteine <=> Pantetheine 4'-phosphate + CO2 (R03269, EC 4.1.1.36). Catalysed by phosphopantothenoylcysteine decarboxylase / phosphopantothenate---cysteine ligase: ABE82_15865.
(4) Pantetheine 4'-phosphate <=> Dephospho-CoA. ATP + Pantetheine 4'-phosphate <=> Diphosphate + Dephospho-CoA (R03035, EC 2.7.7.3). Catalysed by pantetheine-phosphate adenylyltransferase: coaD (ABE82_09800).
(5) Dephospho-CoA <=> CoA. ATP + Dephospho-CoA <=> ADP + CoA (R00130, EC 2.7.1.24). Catalysed by dephospho-CoA kinase: ABE82_08505.

Galacturonate degradation, bacteria, galacturonate => pyruvate + glyceraldehyde-3P (module M00631, complete in this genome)
(1) D-Galacturonate <=> D-Tagaturonate (R01983, EC 5.3.1.12). Catalysed by glucuronate isomerase: ABE82_10910.
(2) D-Tagaturonate <=> D-Altronate. D-Altronate + NAD+ <=> D-Tagaturonate + NADH + H+ (R02555, EC 1.1.1.58). Catalysed by tagaturonate reductase: ABE82_10930.
(3) D-Altronate <=> 2-Dehydro-3-deoxy-D-gluconate. D-Altronate <=> 2-Dehydro-3-deoxy-D-gluconate + H2O (R01540, EC 4.2.1.7). Catalysed by altronate hydrolase: ABE82_10935.
(4) 2-Dehydro-3-deoxy-D-gluconate <=> 2-Dehydro-3-deoxy-6-phospho-D-gluconate. Reaction R01541 (ABE82_24315), as in step 4 of module M00061.
(5) 2-Dehydro-3-deoxy-6-phospho-D-gluconate <=> Pyruvate + D-Glyceraldehyde 3-phosphate. Reaction R05605 (ABE82_24305), as in step 5 of module M00061.

Molybdenum cofactor biosynthesis, GTP => molybdenum cofactor (module M00880, complete in this genome)
(1) GTP <=> (8S)-3',8-Cyclo-7,8-dihydroguanosine 5'-triphosphate. GTP + S-Adenosyl-L-methionine + Reduced acceptor <=> (8S)-3',8-Cyclo-7,8-dihydroguanosine 5'-triphosphate + 5'-Deoxyadenosine + L-Methionine + Acceptor (R09394, EC 4.1.99.22). Catalysed by GTP 3',8-cyclase: ABE82_17475, ABE82_17975.
(2) (8S)-3',8-Cyclo-7,8-dihydroguanosine 5'-triphosphate <=> Precursor Z. (8S)-3',8-Cyclo-7,8-dihydroguanosine 5'-triphosphate + H2O <=> Precursor Z + Diphosphate (R11372, EC 4.6.1.17). Catalysed by cyclic pyranopterin monophosphate synthase: moaC (ABE82_06215).
(3) Precursor Z <=> Molybdopterin. Precursor Z + 2 Thiocarboxy-[sulfur-carrier protein] <=> Molybdopterin + 2 Sulfur-carrier protein (R09395, EC 2.8.1.12). Catalysed by molybdopterin synthase catalytic subunit: ABE82_17985; MoaE-MoaD fusion protein: ABE82_17460.
(4) Molybdopterin <=> Adenylated molybdopterin. ATP + Molybdopterin <=> Diphosphate + Adenylated molybdopterin (R09726, EC 2.7.7.75). Catalysed by molybdopterin adenylyltransferase: ABE82_10585; molybdopterin adenylyltransferase: ABE82_06220.
(5) Adenylated molybdopterin <=> Molybdoenzyme molybdenum cofactor. Adenylated molybdopterin + Molybdate <=> Molybdoenzyme molybdenum cofactor + AMP + H2O (R09735, EC 2.10.1.1). Catalysed by molybdopterin molybdotransferase: ABE82_13855.

Adenine ribonucleotide biosynthesis, IMP => ADP,ATP (module M00049, complete in this genome)
(1) IMP <=> N6-(1,2-Dicarboxyethyl)-AMP. GTP + IMP + L-Aspartate <=> GDP + Orthophosphate + N6-(1,2-Dicarboxyethyl)-AMP (R01135, EC 6.3.4.4). Catalysed by adenylosuccinate synthase: ABE82_25765.
(2) N6-(1,2-Dicarboxyethyl)-AMP <=> AMP. N6-(1,2-Dicarboxyethyl)-AMP <=> Fumarate + AMP (R01083, EC 4.3.2.2). Catalysed by adenylosuccinate lyase: ABE82_03940.
(3) AMP <=> ADP. ATP + AMP <=> 2 ADP (R00127, EC 2.7.4.3). Catalysed by adenylate kinase: ABE82_22440.
(4) ADP <=> ATP. ATP + NDP <=> ADP + Nucleoside triphosphate (R00331, EC 2.7.4.6). Catalysed by nucleoside-diphosphate kinase: ABE82_15025.

C1-unit interconversion, prokaryotes (module M00140, complete in this genome)
(1) Tetrahydrofolate <=> 5,10-Methylenetetrahydrofolate. 5,10-Methylenetetrahydrofolate + Glycine + H2O <=> Tetrahydrofolate + L-Serine (R00945, EC 2.1.2.1). Catalysed by glycine hydroxymethyltransferase: ABE82_23465.
(2) 5,10-Methylenetetrahydrofolate <=> 5,10-Methenyltetrahydrofolate. 5,10-Methylenetetrahydrofolate + NADP+ <=> 5,10-Methenyltetrahydrofolate + NADPH (R01220, EC 1.5.1.5). Catalysed by methylenetetrahydrofolate dehydrogenase (NADP+) / methenyltetrahydrofolate cyclohydrolase: ABE82_04360, ABE82_15490.
(3) 5,10-Methenyltetrahydrofolate <=> 10-Formyltetrahydrofolate. 5,10-Methenyltetrahydrofolate + H2O <=> 10-Formyltetrahydrofolate + H+ (R01655, EC 3.5.4.9). Catalysed by methylenetetrahydrofolate dehydrogenase (NADP+) / methenyltetrahydrofolate cyclohydrolase: ABE82_04360, ABE82_15490; methenyltetrahydrofolate cyclohydrolase: ABE82_04355.
(4) 10-Formyltetrahydrofolate <=> Tetrahydrofolate. Tetrahydrofolate + Formate + ATP <=> ADP + Orthophosphate + 10-Formyltetrahydrofolate (R00943, EC 6.3.4.3). Catalysed by formate--tetrahydrofolate ligase: ABE82_06410.

Formaldehyde assimilation, ribulose monophosphate pathway (module M00345, complete in this genome)
(1) D-Ribulose 5-phosphate + Formaldehyde <=> D-arabino-Hex-3-ulose 6-phosphate (R05338, EC 4.1.2.43). Catalysed by 3-hexulose-6-phosphate synthase: ABE82_24515.
(2) D-arabino-Hex-3-ulose 6-phosphate <=> D-Fructose 6-phosphate (R05339, EC 5.3.1.27). Catalysed by 6-phospho-3-hexuloisomerase: ABE82_13080, ABE82_24520.
(3) D-Fructose 6-phosphate <=> D-Fructose 1,6-bisphosphate. Reaction R00756 (ABE82_09045), as in step 3 of module M00001.
(4) D-Fructose 1,6-bisphosphate <=> D-Glyceraldehyde 3-phosphate. Reaction R01068 (ABE82_00705), as in step 4 of module M00001.

Glycine cleavage system (module M00621, complete in this genome)
(1) Glycine + Lipoylprotein <=> [Protein]-S8-aminomethyldihydrolipoyllysine + CO2 (R03425, EC 1.4.4.2). Catalysed by glycine cleavage system P protein (glycine dehydrogenase) subunit 1: ABE82_18835; glycine cleavage system P protein (glycine dehydrogenase) subunit 2: ABE82_18840.
(2) [Protein]-S8-aminomethyldihydrolipoyllysine + Tetrahydrofolate <=> Dihydrolipoylprotein + 5,10-Methylenetetrahydrofolate + Ammonia (R04125, EC 2.1.2.10). Catalysed by glycine cleavage system T protein (aminomethyltransferase): ABE82_18830.
(3) Dihydrolipoylprotein <=> Lipoylprotein. Dihydrolipoylprotein + NAD+ <=> Lipoylprotein + NADH + H+ (R03815, EC 1.8.1.4). Catalysed by dihydrolipoyl dehydrogenase: ABE82_08560, ABE82_13995, ABE82_15400.
(4) From the substrate of step 2: Glycine + Tetrahydrofolate <=> Ammonia + 5,10-Methylenetetrahydrofolate. Glycine + Tetrahydrofolate + NAD+ <=> 5,10-Methylenetetrahydrofolate + Ammonia + CO2 + NADH + H+ (R01221, EC 1.4.1.27). Catalysed by glycine cleavage system P protein (glycine dehydrogenase) subunit 1: ABE82_18835; glycine cleavage system P protein (glycine dehydrogenase) subunit 2: ABE82_18840; dihydrolipoyl dehydrogenase: ABE82_08560, ABE82_13995, ABE82_15400; glycine cleavage system T protein (aminomethyltransferase): ABE82_18830; glycine cleavage system H protein: ABE82_18825.

Galactose degradation, Leloir pathway, galactose => alpha-D-glucose-1P (module M00632, complete in this genome)
(1) D-Galactose <=> alpha-D-Galactose (R10619, EC 5.1.3.3). Catalysed by aldose 1-epimerase: ABE82_13500, ABE82_20675.
(2) alpha-D-Galactose <=> alpha-D-Galactose 1-phosphate. ATP + alpha-D-Galactose <=> ADP + alpha-D-Galactose 1-phosphate (R01092, EC 2.7.1.6). Catalysed by galactokinase: ABE82_05295, ABE82_18890.
(3) alpha-D-Galactose 1-phosphate + UDP-glucose <=> UDP-alpha-D-galactose + D-Glucose 1-phosphate. UDP-glucose + alpha-D-Galactose 1-phosphate <=> D-Glucose 1-phosphate + UDP-alpha-D-galactose (R00955, EC 2.7.7.12). Catalysed by UDPglucose--hexose-1-phosphate uridylyltransferase: ABE82_18880.
(4) UDP-alpha-D-galactose <=> UDP-glucose. UDP-glucose <=> UDP-alpha-D-galactose (R00291, EC 5.1.3.2). Catalysed by UDP-glucose 4-epimerase: ABE82_18885, ABE82_20105.

Assimilatory nitrate reduction, nitrate => ammonia (module M00531, complete in this genome)
(1) Nitrate <=> Nitrite. Nitrite + Acceptor + H2O <=> Nitrate + Reduced acceptor (R00798, EC 1.7.99.-). Catalysed by nitrate reductase / nitrite oxidoreductase, alpha subunit: narZ (ABE82_18035); nitrate reductase / nitrite oxidoreductase, beta subunit: narH (ABE82_18030); assimilatory nitrate reductase catalytic subunit: ABE82_16160; nitrate reductase gamma subunit: ABE82_18020.
(2) Nitrite <=> Ammonia. Ammonia + 2 H2O + 6 Oxidized ferredoxin <=> Nitrite + 6 Reduced ferredoxin + 6 H+ (R00790, EC 1.7.7.1). Catalysed by ferredoxin-nitrite reductase: ABE82_22880. Alternatively: Ammonia + 3 NAD+ + 2 H2O <=> Nitrite + 3 NADH + 3 H+ (R00787, EC 1.7.1.4). Catalysed by nitrite reductase [NAD(P)H] small subunit: ABE82_03210, ABE82_16140; nitrite reductase [NAD(P)H] large subunit: ABE82_03205, ABE82_16145, ABE82_16165. Alternatively: Ammonia + 3 NADP+ + 2 H2O <=> Nitrite + 3 NADPH + 3 H+ (R00789, EC 1.7.1.4). Catalysed by nitrite reductase [NAD(P)H] small subunit: ABE82_03210, ABE82_16140; nitrite reductase [NAD(P)H] large subunit: ABE82_03205, ABE82_16145, ABE82_16165.

Leucine biosynthesis, 2-oxoisovalerate => 2-oxoisocaproate (module M00432, complete in this genome)
(1) 3-Methyl-2-oxobutanoic acid + Acetyl-CoA <=> alpha-Isopropylmalate. alpha-Isopropylmalate + CoA <=> Acetyl-CoA + 3-Methyl-2-oxobutanoic acid + H2O (R01213, EC 2.3.3.13). Catalysed by 2-isopropylmalate synthase: ABE82_07230, ABE82_09135, ABE82_13490.
(2) alpha-Isopropylmalate => (2R,3S)-3-Isopropylmalate. alpha-Isopropylmalate <=> 2-Isopropylmaleate + H2O (R03968, EC 4.2.1.33). Catalysed by 3-isopropylmalate/(R)-2-methylmalate dehydratase large subunit: ABE82_14600; 3-isopropylmalate/(R)-2-methylmalate dehydratase small subunit: ABE82_14595. Then: (2R,3S)-3-Isopropylmalate <=> 2-Isopropylmaleate + H2O (R04001, EC 4.2.1.33). Catalysed by 3-isopropylmalate/(R)-2-methylmalate dehydratase large subunit: ABE82_14600; 3-isopropylmalate/(R)-2-methylmalate dehydratase small subunit: ABE82_14595.
(3) (2R,3S)-3-Isopropylmalate <=> 4-Methyl-2-oxopentanoate. (2R,3S)-3-Isopropylmalate + NAD+ <=> (2S)-2-Isopropyl-3-oxosuccinate + NADH + H+ (R04426, EC 1.1.1.85). Catalysed by 3-isopropylmalate dehydrogenase: ABE82_07235. Then: 4-Methyl-2-oxopentanoate + CO2 <=> (2S)-2-Isopropyl-3-oxosuccinate (R01652). Non-enzymatic.

Fatty acid biosynthesis, initiation (module M00082, complete in this genome)
(1) Acetyl-CoA <=> Malonyl-CoA. ATP + Acetyl-CoA + HCO3- <=> ADP + Orthophosphate + Malonyl-CoA (R00742, EC 6.4.1.2). Catalysed by acetyl-CoA carboxylase, biotin carboxylase subunit: ABE82_15515; acetyl-CoA carboxylase carboxyl transferase subunit alpha: ABE82_08385; acetyl-CoA carboxylase carboxyl transferase subunit beta: ABE82_08380; acetyl-CoA carboxylase biotin carboxyl carrier protein: ABE82_15520.
(2) Malonyl-CoA <=> Malonyl-[acyl-carrier protein]. Malonyl-CoA + Acyl-carrier protein <=> CoA + Malonyl-[acyl-carrier protein] (R01626, EC 2.3.1.39). Catalysed by [acyl-carrier-protein] S-malonyltransferase: ABE82_05820, ABE82_09845, ABE82_12400.
(3) From the substrate of step 1: Acetyl-CoA <=> Acetyl-[acyl-carrier protein]. Reaction R01624. No gene is listed for this step.
(4) Acetyl-[acyl-carrier protein] + Malonyl-[acyl-carrier protein] <=> Acetoacetyl-[acp]. Reaction R04355 (ABE82_00410, ABE82_09285, ABE82_09860), as in step 1 of module M00083.
* Alternative to steps 3-4: Acetyl-CoA + Malonyl-[acyl-carrier protein] <=> Acetoacetyl-[acp]. Acetyl-CoA + Malonyl-[acyl-carrier protein] <=> Acetoacetyl-[acp] + CoA + CO2 (R10707, EC 2.3.1.180). Catalysed by 3-oxoacyl-[acyl-carrier-protein] synthase III: ABE82_02415, ABE82_03900, ABE82_09840, ABE82_16465.

dTDP-L-Rha biosynthesis, Glc-1P => dTDP-L-Rha (module M00793, complete in this genome)
(1) D-Glucose 1-phosphate <=> dTDP-glucose. dTTP + D-Glucose 1-phosphate <=> Diphosphate + dTDP-glucose (R02328, EC 2.7.7.24). Catalysed by glucose-1-phosphate thymidylyltransferase: ABE82_20220, ABE82_22780.
(2) dTDP-glucose <=> dTDP-4-oxo-6-deoxy-D-glucose. dTDP-glucose <=> dTDP-4-oxo-6-deoxy-D-glucose + H2O (R06513, EC 4.2.1.46). Catalysed by dTDP-glucose 4,6-dehydratase: ABE82_22770.
(3) dTDP-4-oxo-6-deoxy-D-glucose <=> dTDP-4-dehydro-beta-L-rhamnose (R06514, EC 5.1.3.13). Catalysed by dTDP-4-dehydrorhamnose 3,5-epimerase: ABE82_22775.
(4) dTDP-4-dehydro-beta-L-rhamnose <=> dTDP-L-rhamnose. dTDP-L-rhamnose + NADP+ <=> dTDP-4-dehydro-beta-L-rhamnose + NADPH + H+ (R02777, EC 1.1.1.133). Catalysed by dTDP-4-dehydrorhamnose reductase: ABE82_20165, ABE82_22765.

Glycogen biosynthesis, glucose-1P => glycogen/starch (module M00854, complete in this genome)
(1) D-Glucose 1-phosphate <=> UDP-glucose. UTP + D-Glucose 1-phosphate <=> Diphosphate + UDP-glucose (R00289, EC 2.7.7.9). Catalysed by UTP--glucose-1-phosphate uridylyltransferase: ABE82_01685, ABE82_05910, ABE82_22860.
(2) UDP-glucose <=> Amylose. Reaction R00292. No gene is listed for this step.
(3) From the substrate of step 1: D-Glucose 1-phosphate <=> ADP-glucose. ATP + D-Glucose 1-phosphate <=> Diphosphate + ADP-glucose (R00948, EC 2.7.7.27). Catalysed by glucose-1-phosphate adenylyltransferase: glgC (ABE82_10980), ABE82_10985, glgC (ABE82_13935).
(4) ADP-glucose <=> Amylose. ADP-glucose + Amylose <=> ADP + Amylose (R02421, EC 2.4.1.21). Catalysed by starch synthase: ABE82_13925.
(5) Amylose <=> Starch (R02110, EC 2.4.1.18). Catalysed by 1,4-alpha-glucan branching enzyme: ABE82_13930.

Lipoic acid biosynthesis, plants and bacteria, octanoyl-ACP => dihydrolipoyl-E2/H (module M00881, complete in this genome)
(1) Octanoyl-[acp] <=> [Lipoyl-carrier protein E2]-N6-octanoyl-L-lysine. Octanoyl-[acp] + Lipoyl-carrier protein E2 <=> [Lipoyl-carrier protein E2]-N6-octanoyl-L-lysine + Acyl-carrier protein (R12427, EC 2.3.1.181). Catalysed by lipoyl(octanoyl) transferase: ABE82_15380.
(2) [Lipoyl-carrier protein E2]-N6-octanoyl-L-lysine <=> Enzyme N6-(dihydrolipoyl)lysine. [Lipoyl-carrier protein E2]-N6-octanoyl-L-lysine + [Fe-S] cluster scaffold protein carrying a [4Fe-4S]2+ cluster + 2 S-Adenosyl-L-methionine + 2 Reduced [2Fe-2S] ferredoxin + 8 H+ <=> Enzyme N6-(dihydrolipoyl)lysine + [Fe-S] cluster scaffold protein + 2 Hydrogen sulfide + 4 Fe2+ + 2 L-Methionine + 2 5'-Deoxyadenosine + 2 Oxidized [2Fe-2S] ferredoxin (R12423, EC 2.8.1.8). Catalysed by lipoyl synthase: ABE82_20735.
(3) From the substrate of step 1: Octanoyl-[acp] <=> [Glycine cleavage system H]-N6-octanoyl-L-lysine. Octanoyl-[acp] + Glycine cleavage system H <=> [Glycine cleavage system H]-N6-octanoyl-L-lysine + Acyl-carrier protein (R12428, EC 2.3.1.181). Catalysed by lipoyl(octanoyl) transferase: ABE82_15380.
(4) [Glycine cleavage system H]-N6-octanoyl-L-lysine <=> Dihydrolipoylprotein. [Glycine cleavage system H]-N6-octanoyl-L-lysine + [Fe-S] cluster scaffold protein carrying a [4Fe-4S]2+ cluster + 2 S-Adenosyl-L-methionine + 2 Reduced [2Fe-2S] ferredoxin + 8 H+ <=> Dihydrolipoylprotein + [Fe-S] cluster scaffold protein + 2 Hydrogen sulfide + 4 Fe2+ + 2 L-Methionine + 2 5'-Deoxyadenosine + 2 Oxidized [2Fe-2S] ferredoxin (R12424, EC 2.8.1.8). Catalysed by lipoyl synthase: ABE82_20735.

Thiamine salvage pathway, HMP/HET => TMP (module M00899, complete in this genome)
(1) 5-(2-Hydroxyethyl)-4-methylthiazole <=> 4-Methyl-5-(2-phosphooxyethyl)thiazole. ATP + 5-(2-Hydroxyethyl)-4-methylthiazole <=> ADP + 4-Methyl-5-(2-phosphooxyethyl)thiazole (R04448, EC 2.7.1.50). Catalysed by hydroxyethylthiazole kinase: ABE82_19695.
(2) New starting compound: 4-Amino-5-hydroxymethyl-2-methylpyrimidine <=> 4-Amino-2-methyl-5-(phosphooxymethyl)pyrimidine. ATP + 4-Amino-5-hydroxymethyl-2-methylpyrimidine <=> ADP + 4-Amino-2-methyl-5-(phosphooxymethyl)pyrimidine (R03471, EC 2.7.1.49). Catalysed by hydroxymethylpyrimidine/phosphomethylpyrimidine kinase: ABE82_19700.
(3) 4-Amino-2-methyl-5-(phosphooxymethyl)pyrimidine <=> 4-Amino-5-hydroxymethyl-2-methylpyrimidine diphosphate. ATP + 4-Amino-2-methyl-5-(phosphooxymethyl)pyrimidine <=> ADP + 4-Amino-5-hydroxymethyl-2-methylpyrimidine diphosphate (R04509, EC 2.7.4.7). Catalysed by hydroxymethylpyrimidine/phosphomethylpyrimidine kinase: ABE82_19700.
(4) 4-Amino-5-hydroxymethyl-2-methylpyrimidine diphosphate + 4-Methyl-5-(2-phosphooxyethyl)thiazole <=> Thiamin monophosphate. 4-Amino-5-hydroxymethyl-2-methylpyrimidine diphosphate + 4-Methyl-5-(2-phosphooxyethyl)thiazole <=> Diphosphate + Thiamin monophosphate (R03223, EC 2.5.1.3). Catalysed by thiamine-phosphate pyrophosphorylase: thiE (ABE82_19705).

dTDP-D-Fuc4NAc biosynthesis, Glc-1P => dTDP-D-Fuc4NAc (module M01025, complete in this genome)
(1) D-Glucose 1-phosphate <=> dTDP-glucose. Reaction R02328 (ABE82_20220, ABE82_22780), as in step 1 of module M00793.
(2) dTDP-glucose <=> dTDP-4-oxo-6-deoxy-D-glucose. Reaction R06513 (ABE82_22770), as in step 2 of module M00793.
(3) dTDP-4-oxo-6-deoxy-D-glucose <=> dTDP-4-amino-4,6-dideoxy-D-galactose. dTDP-4-amino-4,6-dideoxy-D-galactose + 2-Oxoglutarate <=> dTDP-4-oxo-6-deoxy-D-glucose + L-Glutamate (R04438, EC 2.6.1.59). Catalysed by dTDP-4-amino-4,6-dideoxygalactose transaminase: ABE82_23095.
(4) dTDP-4-amino-4,6-dideoxy-D-galactose <=> dTDP-4-acetamido-4,6-dideoxy-alpha-D-galactose. Acetyl-CoA + dTDP-4-amino-4,6-dideoxy-D-galactose <=> CoA + dTDP-4-acetamido-4,6-dideoxy-alpha-D-galactose (R10142, EC 2.3.1.210). Catalysed by dTDP-4-amino-4,6-dideoxy-D-galactose acyltransferase: ABE82_23090.

Serine biosynthesis, glycerate-3P => serine (module M00020, complete in this genome)
(1) 3-Phospho-D-glycerate <=> 3-Phosphonooxypyruvate. 3-Phospho-D-glycerate + NAD+ <=> 3-Phosphonooxypyruvate + NADH + H+ (R01513, EC 1.1.1.95). Catalysed by D-3-phosphoglycerate dehydrogenase / 2-oxoglutarate reductase: ABE82_15195.
(2) 3-Phosphonooxypyruvate <=> O-Phospho-L-serine. O-Phospho-L-serine + 2-Oxoglutarate <=> 3-Phosphonooxypyruvate + L-Glutamate (R04173, EC 2.6.1.52). Catalysed by phosphoserine aminotransferase: ABE82_07785.
(3) O-Phospho-L-serine <=> L-Serine. O-Phospho-L-serine + H2O <=> L-Serine + Orthophosphate (R00582, EC 3.1.3.3). Catalysed by phosphoserine phosphatase: ABE82_14170.

C10-C20 isoprenoid biosynthesis, bacteria (module M00364, complete in this genome)
(1) Dimethylallyl diphosphate + Isopentenyl diphosphate <=> Geranyl diphosphate. Dimethylallyl diphosphate + Isopentenyl diphosphate <=> Diphosphate + Geranyl diphosphate (R01658, EC 2.5.1.1). Catalysed by geranylgeranyl diphosphate synthase, type II: ABE82_15475.
(2) Geranyl diphosphate + Isopentenyl diphosphate <=> trans,trans-Farnesyl diphosphate. Geranyl diphosphate + Isopentenyl diphosphate <=> Diphosphate + trans,trans-Farnesyl diphosphate (R02003, EC 2.5.1.10). Catalysed by geranylgeranyl diphosphate synthase, type II: ABE82_15475.
(3) trans,trans-Farnesyl diphosphate + Isopentenyl diphosphate <=> Geranylgeranyl diphosphate. trans,trans-Farnesyl diphosphate + Isopentenyl diphosphate <=> Diphosphate + Geranylgeranyl diphosphate (R02061, EC 2.5.1.29). Catalysed by geranylgeranyl diphosphate synthase, type II: ABE82_15475.

Proline biosynthesis, glutamate => proline (module M00015, complete in this genome)
(1) L-Glutamate <=> L-Glutamyl 5-phosphate. ATP + L-Glutamate <=> ADP + L-Glutamyl 5-phosphate (R00239, EC 2.7.2.11). Catalysed by glutamate 5-kinase: ABE82_14750.
(2) L-Glutamyl 5-phosphate <=> L-Glutamate 5-semialdehyde. L-Glutamate 5-semialdehyde + Orthophosphate + NADP+ <=> L-Glutamyl 5-phosphate + NADPH + H+ (R03313, EC 1.2.1.41). Catalysed by glutamate-5-semialdehyde dehydrogenase: proA (ABE82_14755).
(3) L-Glutamate 5-semialdehyde <=> (S)-1-Pyrroline-5-carboxylate. L-Glutamate 5-semialdehyde <=> (S)-1-Pyrroline-5-carboxylate + H2O (R03314). Non-enzymatic.
(4) (S)-1-Pyrroline-5-carboxylate <=> L-Proline. L-Proline + NADP+ <=> (S)-1-Pyrroline-5-carboxylate + NADPH + H+ (R01251, EC 1.5.1.2). Catalysed by pyrroline-5-carboxylate reductase: ABE82_14760.

Pyruvate oxidation, pyruvate => acetyl-CoA (module M00307, complete in this genome)
(1) Pyruvate + Thiamin diphosphate => 2-(alpha-Hydroxyethyl)thiamine diphosphate. Pyruvate + Thiamin diphosphate <=> 2-(alpha-Hydroxyethyl)thiamine diphosphate + CO2 (R00014, EC 1.2.4.1, 2.2.1.6). Catalysed by pyruvate dehydrogenase E1 component subunit alpha: ABE82_14010; pyruvate dehydrogenase E1 component subunit beta: ABE82_14005; acetolactate synthase I/II/III large subunit: ABE82_00405, ABE82_07215, ABE82_10905; acetolactate synthase I/III small subunit: ABE82_07220.
(2) 2-(alpha-Hydroxyethyl)thiamine diphosphate + Enzyme N6-(lipoyl)lysine <=> [Dihydrolipoyllysine-residue acetyltransferase] S-acetyldihydrolipoyllysine + Thiamin diphosphate (R03270, EC 1.2.4.1). Catalysed by pyruvate dehydrogenase E1 component subunit alpha: ABE82_14010; pyruvate dehydrogenase E1 component subunit beta: ABE82_14005.
(3) [Dihydrolipoyllysine-residue acetyltransferase] S-acetyldihydrolipoyllysine => Acetyl-CoA + Enzyme N6-(dihydrolipoyl)lysine. Acetyl-CoA + Enzyme N6-(dihydrolipoyl)lysine <=> CoA + [Dihydrolipoyllysine-residue acetyltransferase] S-acetyldihydrolipoyllysine (R02569, EC 2.3.1.12). Catalysed by pyruvate dehydrogenase E2 component (dihydrolipoyllysine-residue acetyltransferase): ABE82_14000.
* Alternative to steps 1-3: Pyruvate <=> Acetyl-CoA. Pyruvate + CoA + NAD+ <=> Acetyl-CoA + CO2 + NADH + H+ (R00209, EC 1.2.1.104). Catalysed by pyruvate dehydrogenase E1 component subunit alpha: ABE82_14010; pyruvate dehydrogenase E1 component subunit beta: ABE82_14005; dihydrolipoyl dehydrogenase: ABE82_08560, ABE82_13995, ABE82_15400; pyruvate dehydrogenase E2 component (dihydrolipoyllysine-residue acetyltransferase): ABE82_14000. Alternatively: 2 Reduced ferredoxin + Acetyl-CoA + CO2 + 2 H+ <=> 2 Oxidized ferredoxin + Pyruvate + CoA (R01196, EC 1.2.7.1). Catalysed by pyruvate ferredoxin oxidoreductase alpha subunit: ABE82_15275; pyruvate ferredoxin oxidoreductase gamma subunit: ABE82_15280.
(4) Enzyme N6-(dihydrolipoyl)lysine <=> Enzyme N6-(lipoyl)lysine. Reaction R07618 (ABE82_08560, ABE82_13995, ABE82_15400), as in step 6 of module M00009.

Phosphatidylethanolamine (PE) biosynthesis, PA => PS => PE (module M00093, complete in this genome)
(1) Phosphatidate <=> CDP-diacylglycerol. CTP + Phosphatidate <=> Diphosphate + CDP-diacylglycerol (R01799, EC 2.7.7.41). Catalysed by phosphatidate cytidylyltransferase: ABE82_10325, ABE82_25345.
(2) CDP-diacylglycerol <=> Phosphatidylserine. CDP-diacylglycerol + L-Serine <=> CMP + Phosphatidylserine (R01800, EC 2.7.8.8). Catalysed by CDP-diacylglycerol---serine O-phosphatidyltransferase: ABE82_03280, ABE82_22670.
(3) Phosphatidylserine <=> Phosphatidylethanolamine. Phosphatidylserine <=> Phosphatidylethanolamine + CO2 (R02055, EC 4.1.1.65). Catalysed by phosphatidylserine decarboxylase: ABE82_20265.

Arginine biosynthesis, ornithine => arginine (module M00844, complete in this genome)
(1) Carbamoyl phosphate + L-Ornithine <=> L-Citrulline. Carbamoyl phosphate + L-Ornithine <=> Orthophosphate + L-Citrulline (R01398, EC 2.1.3.3). Catalysed by ornithine carbamoyltransferase: ABE82_23025.
(2) L-Citrulline + L-Aspartate <=> N-(L-Arginino)succinate. ATP + L-Citrulline + L-Aspartate <=> AMP + Diphosphate + N-(L-Arginino)succinate (R01954, EC 6.3.4.5). Catalysed by argininosuccinate synthase: ABE82_23020.
(3) N-(L-Arginino)succinate <=> L-Arginine + Fumarate. N-(L-Arginino)succinate <=> Fumarate + L-Arginine (R01086, EC 4.3.2.1). Catalysed by argininosuccinate lyase: ABE82_23015.

CMP-Leg5Ac7Ac biosynthesis, UDP-BacNAc4NAc => CMP-Leg5Ac7Ac (module M01011, complete in this genome)
(1) UDP-N,N'-diacetylbacillosamine <=> 2,4-Diacetamido-2,4,6-trideoxy-D-mannopyranose. UDP-N,N'-diacetylbacillosamine + H2O <=> UDP + 2,4-Diacetamido-2,4,6-trideoxy-D-mannopyranose (R10187, EC 3.2.1.184). Catalysed by GDP/UDP-N,N'-diacetylbacillosamine 2-epimerase (hydrolysing): ABE82_23140.
(2) 2,4-Diacetamido-2,4,6-trideoxy-D-mannopyranose <=> N,N'-Diacetyllegionaminate. 2,4-Diacetamido-2,4,6-trideoxy-D-mannopyranose + Phosphoenolpyruvate + H2O <=> N,N'-Diacetyllegionaminate + Orthophosphate (R10304, EC 2.5.1.101). Catalysed by N,N'-diacetyllegionaminate synthase: ABE82_23145.
(3) N,N'-Diacetyllegionaminate <=> CMP-N,N'-diacetyllegionaminate. CTP + N,N'-Diacetyllegionaminate <=> CMP-N,N'-diacetyllegionaminate + Diphosphate (R10182, EC 2.7.7.82). Catalysed by CMP-N,N'-diacetyllegionaminic acid synthase: ABE82_23150.

Cysteine biosynthesis, serine => cysteine (module M00021, complete in this genome)
(1) L-Serine <=> O-Acetyl-L-serine. L-Serine + Acetyl-CoA <=> O-Acetyl-L-serine + CoA (R00586, EC 2.3.1.30). Catalysed by serine O-acetyltransferase: ABE82_22645.
(2) O-Acetyl-L-serine + Hydrogen sulfide <=> L-Cysteine. O-Acetyl-L-serine + Hydrogen sulfide <=> L-Cysteine + Acetate (R00897, EC 2.5.1.47). Catalysed by cysteine synthase: ABE82_00330, ABE82_04485.

Phosphate acetyltransferase-acetate kinase pathway, acetyl-CoA => acetate (module M00579, complete in this genome)
(1) Acetyl-CoA <=> Acetyl phosphate. Acetyl-CoA + Orthophosphate <=> CoA + Acetyl phosphate (R00230, EC 2.3.1.8). Catalysed by putative phosphotransacetylase: ABE82_10550.
(2) Acetyl phosphate <=> Acetate. ATP + Acetate <=> ADP + Acetyl phosphate (R00315, EC 2.7.2.1). Catalysed by acetate kinase: ABE82_14815.

GDP-L-Fuc biosynthesis, GDP-Man => GDP-L-Fuc (module M01016, complete in this genome)
(1) GDP-mannose <=> GDP-4-dehydro-6-deoxy-D-mannose. GDP-mannose <=> GDP-4-dehydro-6-deoxy-D-mannose + H2O (R00888, EC 4.2.1.47). Catalysed by GDPmannose 4,6-dehydratase: ABE82_06015.
(2) GDP-4-dehydro-6-deoxy-D-mannose <=> GDP-L-fucose. GDP-L-fucose + NADP+ <=> GDP-4-dehydro-6-deoxy-D-mannose + NADPH + H+ (R05692, EC 1.1.1.271). Catalysed by GDP-L-fucose synthase: ABE82_06010.

Cobalamin biosynthesis, anaerobic, uroporphyrinogen III => sirohydrochlorin => cobyrinate a,c-diamide (module M00924, partly present)
(1) Uroporphyrinogen III <=> Precorrin 2. 2 S-Adenosyl-L-methionine + Uroporphyrinogen III <=> 2 S-Adenosyl-L-homocysteine + Precorrin 2 (R03194, EC 2.1.1.107). Catalysed by uroporphyrinogen III methyltransferase / synthase: ABE82_19410.
(2) Precorrin 2 <=> Sirohydrochlorin. Precorrin 2 + NAD+ <=> Sirohydrochlorin + NADH + H+ (R03947, EC 1.3.1.76). Catalysed by precorrin-2 dehydrogenase: ABE82_19420.
(3) Sirohydrochlorin <=> Cobalt-sirohydrochlorin. Sirohydrochlorin + Cobalt ion <=> Cobalt-sirohydrochlorin + 2 H+ (R05807, EC 4.99.1.3). Catalysed by sirohydrochlorin cobaltochelatase: ABE82_23885.
(4) Cobalt-sirohydrochlorin <=> Cobalt-factor III. Cobalt-sirohydrochlorin + S-Adenosyl-L-methionine <=> Cobalt-factor III + S-Adenosyl-L-homocysteine (R05808, EC 2.1.1.151). Catalysed by precorrin-2/cobalt-factor-2 C20-methyltransferase: ABE82_23860.
(5) Cobalt-factor III <=> Cobalt-precorrin 4. S-Adenosyl-L-methionine + Cobalt-factor III + Reduced acceptor <=> S-Adenosyl-L-homocysteine + Cobalt-precorrin 4 + Acceptor (R11580, EC 2.1.1.272). Catalysed by cobalt-factor III methyltransferase: ABE82_23890.
(6) Cobalt-precorrin 4 <=> Cobalt-precorrin 5A. Cobalt-precorrin 4 + S-Adenosyl-L-methionine <=> Cobalt-precorrin 5A + S-Adenosyl-L-homocysteine (R05810, EC 2.1.1.271). Catalysed by precorrin-4/cobalt-precorrin-4 C11-methyltransferase: ABE82_23855.
(7) Cobalt-precorrin 5A <=> Cobalt-precorrin 5B. Cobalt-precorrin 5A + H2O <=> Cobalt-precorrin 5B + Acetaldehyde (R07772, EC 3.7.1.12). Catalysed by cobalt-precorrin 5A hydrolase: ABE82_23850.
(8) Cobalt-precorrin 5B <=> Cobalt-precorrin 6. Cobalt-precorrin 5B + S-Adenosyl-L-methionine <=> Cobalt-precorrin 6 + S-Adenosyl-L-homocysteine (R07773, EC 2.1.1.195). Catalysed by cobalt-precorrin-5B (C1)-methyltransferase: ABE82_23870.
(9) Cobalt-precorrin 6 <=> Cobalt-dihydro-precorrin 6. Cobalt-precorrin 6 + NADH + H+ <=> Cobalt-dihydro-precorrin 6 + NAD+ (R05812, EC 1.3.1.106). Catalysed by precorrin-6A/cobalt-precorrin-6A reductase: ABE82_23880.
